AGORA2 Escherichia coli 3 2608: Transport, periplasmatic (part 4 of 6)
Organism: Escherichia coli 3 2608
1153 reactions.

576. Glycine betaine transport via ABC system, periplasmatic
   ATP [cytosol] + glycine betaine [periplasm] + Water [cytosol] -> ADP [cytosol] + glycine betaine [cytosol] + proton [cytosol] + hydrogenphosphate [cytosol]

577. Glycine betaine transport via proton symport, reversible, periplasmatic
   glycine betaine [periplasm] + proton [periplasm] <-> glycine betaine [cytosol] + proton [cytosol]

578. Glycerol 3-phosphate diffusion extracellular to periplasm
   Glycerol 3-phosphate [extracellular space] <-> Glycerol 3-phosphate [periplasm]

579. sn-Glycerol 3-phosphate transport via ABC system, periplasmatic, EC 3.6.3.20
   ATP [cytosol] + Glycerol 3-phosphate [periplasm] + Water [cytosol] -> ADP [cytosol] + Glycerol 3-phosphate [cytosol] + proton [cytosol] + hydrogenphosphate [cytosol]

580. glycerol-3-phosphate transport in via proton symport irreversible, periplasmatic
   Glycerol 3-phosphate [periplasm] + proton [periplasm] -> Glycerol 3-phosphate [cytosol] + proton [cytosol]

581. glycolate diffusion extracellular to periplasm
   glycolate [extracellular space] <-> glycolate [periplasm]

582. glycolate transport via proton symport, reversible, periplasmatic
   glycolate [periplasm] + proton [periplasm] <-> glycolate [cytosol] + proton [cytosol]

583. Gly-Cys diffusion extracellular to periplasm
   Gly-Cys [extracellular space] <-> Gly-Cys [periplasm]

584. Gly-Cys ABC transporter, periplasmatic
   ATP [cytosol] + Gly-Cys [periplasm] + Water [cytosol] -> ADP [cytosol] + Gly-Cys [cytosol] + proton [cytosol] + hydrogenphosphate [cytosol]

585. Glycerol diffusion extracellular to periplasm
   Glycerol [extracellular space] <-> Glycerol [periplasm]

586. Glycerol Transport via Channel, periplasmatic
   Glycerol [cytosol] <-> Glycerol [periplasm]

587. Glycyl-L-glutamine diffusion extracellular to periplasm
   Glycyl-L-glutamine [extracellular space] <-> Glycyl-L-glutamine [periplasm]

588. Glycyl-L-glutamine transport via ABC system, periplasmatic
   ATP [cytosol] + Glycyl-L-glutamine [periplasm] + Water [cytosol] -> ADP [cytosol] + Glycyl-L-glutamine [cytosol] + proton [cytosol] + hydrogenphosphate [cytosol]

589. Glycyl-L-glutamate diffusion extracellular to periplasm
   Glycyl-L-glutamate [extracellular space] <-> Glycyl-L-glutamate [periplasm]

590. Glycyl-L-glutamate transport via ABC system, periplasmatic
   ATP [cytosol] + Glycyl-L-glutamate [periplasm] + Water [cytosol] -> ADP [cytosol] + Glycyl-L-glutamate [cytosol] + proton [cytosol] + hydrogenphosphate [cytosol]

591. Glycylleucine diffusion extracellular to periplasm
   Glycylleucine [extracellular space] <-> Glycylleucine [periplasm]

592. Transport of Glycylleucine by the Apical Pept1 Amino Acid Transporters, periplasmatic
   Glycylleucine [periplasm] + proton [periplasm] -> Glycylleucine [cytosol] + proton [cytosol]

593. Glycyl-L-methionine diffusion extracellular to periplasm
   Glycyl-L-methionine [extracellular space] <-> Glycyl-L-methionine [periplasm]

594. Glycyl-L-methionine transport via ABC system, periplasmatic
   ATP [cytosol] + Glycyl-L-methionine [periplasm] + Water [cytosol] -> ADP [cytosol] + Glycyl-L-methionine [cytosol] + proton [cytosol] + hydrogenphosphate [cytosol]

595. Glycylphenylalanine diffusion extracellular to periplasm
   Glycylphenylalanine [extracellular space] <-> Glycylphenylalanine [periplasm]

596. Glycyl-L-phenylalanine transport via ABC system, periplasmatic
   ATP [cytosol] + Glycylphenylalanine [periplasm] + Water [cytosol] -> ADP [cytosol] + Glycylphenylalanine [cytosol] + proton [cytosol] + hydrogenphosphate [cytosol]

597. Glycylproline diffusion extracellular to periplasm
   Glycylproline [extracellular space] <-> Glycylproline [periplasm]

598. Glycyl-L-proline transport via ABC system, periplasmatic
   ATP [cytosol] + Glycylproline [periplasm] + Water [cytosol] -> ADP [cytosol] + Glycylproline [cytosol] + proton [cytosol] + hydrogenphosphate [cytosol]

599. Glycyl-L-tyrosine diffusion extracellular to periplasm
   Glycyl-L-tyrosine [extracellular space] <-> Glycyl-L-tyrosine [periplasm]

600. Glycyl-L-tyrosine transport via ABC system, periplasmatic
   ATP [cytosol] + Glycyl-L-tyrosine [periplasm] + Water [cytosol] -> ADP [cytosol] + Glycyl-L-tyrosine [cytosol] + proton [cytosol] + hydrogenphosphate [cytosol]

601. Glycine diffusion extracellular to periplasm
   Glycine [extracellular space] <-> Glycine [periplasm]

602. Glycine Reversible Transport via Proton Symport, periplasmatic
   Glycine [periplasm] + proton [periplasm] <-> Glycine [cytosol] + proton [cytosol]

603. Gemfibrozil 1-O-Beta-Glucuronide diffusion extracellular to periplasm
   Gemfibrozil 1-O-Beta-Glucuronide [extracellular space] <-> Gemfibrozil 1-O-Beta-Glucuronide [periplasm]

604. Glucuronate transport in via proton symport Gemfibrozil 1-O-Beta-Glucuronide, periplasmatic
   Gemfibrozil 1-O-Beta-Glucuronide [periplasm] + proton [periplasm] -> Gemfibrozil 1-O-Beta-Glucuronide [cytosol] + proton [cytosol]

605. M3 Glucuronide diffusion extracellular to periplasm
   M3 Glucuronide [extracellular space] <-> M3 Glucuronide [periplasm]

606. Glucuronate transport in via proton symport M3 Glucuronide, periplasmatic
   M3 Glucuronide [periplasm] + proton [periplasm] -> M3 Glucuronide [cytosol] + proton [cytosol]

607. beta-glucuronidase reaction product export Gemfibrozil M3 (Benzoic Acid Metabolite), periplasmatic
   Gemfibrozil M3 (Benzoic Acid Metabolite) [cytosol] -> Gemfibrozil M3 (Benzoic Acid Metabolite) [periplasm]

608. Gemfibrozil M3 (Benzoic Acid Metabolite) diffusion extracellular to periplasm
   Gemfibrozil M3 (Benzoic Acid Metabolite) [extracellular space] <-> Gemfibrozil M3 (Benzoic Acid Metabolite) [periplasm]

609. M2 Glucuronide diffusion extracellular to periplasm
   M2 Glucuronide [extracellular space] <-> M2 Glucuronide [periplasm]

610. Glucuronate transport in via proton symport M2 Glucuronide, periplasmatic
   M2 Glucuronide [periplasm] + proton [periplasm] -> M2 Glucuronide [cytosol] + proton [cytosol]

611. beta-glucuronidase reaction product export Gemfibrozil M2 (Benzyl Alcohol Metabolite), periplasmatic
   Gemfibrozil M2 (Benzyl Alcohol Metabolite) [cytosol] -> Gemfibrozil M2 (Benzyl Alcohol Metabolite) [periplasm]

612. Gemfibrozil M2 (Benzyl Alcohol Metabolite) diffusion extracellular to periplasm
   Gemfibrozil M2 (Benzyl Alcohol Metabolite) [extracellular space] <-> Gemfibrozil M2 (Benzyl Alcohol Metabolite) [periplasm]

613. M1 Glucuronide diffusion extracellular to periplasm
   M1 Glucuronide [extracellular space] <-> M1 Glucuronide [periplasm]

614. Glucuronate transport in via proton symport M1 Glucuronide, periplasmatic
   M1 Glucuronide [periplasm] + proton [periplasm] -> M1 Glucuronide [cytosol] + proton [cytosol]

615. beta-glucuronidase reaction product export Gemfibrozil M1 (4-Ring Hydroxylated Metabolite), periplasmatic
   Gemfibrozil M1 (4-Ring Hydroxylated Metabolite) [cytosol] -> Gemfibrozil M1 (4-Ring Hydroxylated Metabolite) [periplasm]

616. Gemfibrozil M1 (4-Ring Hydroxylated Metabolite) diffusion extracellular to periplasm
   Gemfibrozil M1 (4-Ring Hydroxylated Metabolite) [extracellular space] <-> Gemfibrozil M1 (4-Ring Hydroxylated Metabolite) [periplasm]

617. beta-glucuronidase reaction product export Gemfibrozil, periplasmatic
   Gemfibrozil [cytosol] -> Gemfibrozil [periplasm]

618. Gemfibrozil diffusion extracellular to periplasm
   Gemfibrozil [extracellular space] <-> Gemfibrozil [periplasm]

619. Guanosine diffusion extracellular to periplasm
   Guanosine [extracellular space] <-> Guanosine [periplasm]

620. Guanosine Transport in via Proton Symport Reversible, periplasmatic
   Guanosine [periplasm] + proton [periplasm] <-> Guanosine [cytosol] + proton [cytosol]

621. glucuronide-thiomethyl-acetaminophen conjugate diffusion extracellular to periplasm
   glucuronide-thiomethyl-acetaminophen conjugate [extracellular space] <-> glucuronide-thiomethyl-acetaminophen conjugate [periplasm]

622. Glucuronate transport in via proton symport glucuronide-thiomethyl-acetaminophen conjugate, periplasmatic
   glucuronide-thiomethyl-acetaminophen conjugate [periplasm] + proton [periplasm] -> glucuronide-thiomethyl-acetaminophen conjugate [cytosol] + proton [cytosol]

623. Water diffusion extracellular to periplasm
   Water [extracellular space] <-> Water [periplasm]

624. H2O Transport via Diffusion, periplasmatic
   Water [periplasm] <-> Water [cytosol]

625. hydrogen transport, periplasmatic
   Hydrogen [cytosol] <-> Hydrogen [periplasm]

626. Hydrogen diffusion extracellular to periplasm
   Hydrogen [extracellular space] <-> Hydrogen [periplasm]

627. Hexadecanoate (n-C16:0) diffusion extracellular to periplasm
   Hexadecanoate (n-C16:0) [extracellular space] <-> Hexadecanoate (n-C16:0) [periplasm]

628. Hexadecanoate transport via proton symport, periplasmatic
   proton [periplasm] + Hexadecanoate (n-C16:0) [periplasm] -> proton [cytosol] + Hexadecanoate (n-C16:0) [cytosol]

629. hexanesulfonate diffusion extracellular to periplasm
   hexanesulfonate [extracellular space] <-> hexanesulfonate [periplasm]

630. hexanesulfonate transport via ABC system, periplasmatic
   ATP [cytosol] + Water [cytosol] + hexanesulfonate [periplasm] -> ADP [cytosol] + proton [cytosol] + hexanesulfonate [cytosol] + hydrogenphosphate [cytosol]

631. Mercury (Hg+2) ABC transporter, periplasmatic
   ATP [cytosol] + Water [cytosol] + Hg2+ [cytosol] -> ADP [cytosol] + proton [cytosol] + Hg2+ [periplasm] + hydrogenphosphate [cytosol]

632. Hg2+ diffusion extracellular to periplasm
   Hg2+ [extracellular space] <-> Hg2+ [periplasm]

633. L-histidine diffusion extracellular to periplasm
   L-histidine [extracellular space] <-> L-histidine [periplasm]

634. Transport of L-Histidine by Y+ Transporter, periplasmatic
   L-histidine [cytosol] <-> L-histidine [periplasm]

635. L-histidine transport via ABC system, periplasmatic, EC 3.6.3.21
   ATP [cytosol] + Water [cytosol] + L-histidine [periplasm] -> ADP [cytosol] + proton [cytosol] + L-histidine [cytosol] + hydrogenphosphate [cytosol]

636. L histidine transport in via proton symport, periplasmatic
   proton [periplasm] + L-histidine [periplasm] -> proton [cytosol] + L-histidine [cytosol]

637. Hesperetin 3,7-Diglucuronide diffusion extracellular to periplasm
   Hesperetin 3,7-Diglucuronide [extracellular space] <-> Hesperetin 3,7-Diglucuronide [periplasm]

638. Glucuronate transport in via proton symport Hesperetin 3 7-Diglucuronide, periplasmatic
   proton [periplasm] + Hesperetin 3,7-Diglucuronide [periplasm] -> proton [cytosol] + Hesperetin 3,7-Diglucuronide [cytosol]

639. Hesperetin 3-O-Glucuronide 7-Sulfate diffusion extracellular to periplasm
   Hesperetin 3-O-Glucuronide 7-Sulfate [extracellular space] <-> Hesperetin 3-O-Glucuronide 7-Sulfate [periplasm]

640. Glucuronate transport in via proton symport Hesperetin 3-O-Glucuronide 7-Sulfate, periplasmatic
   proton [periplasm] + Hesperetin 3-O-Glucuronide 7-Sulfate [periplasm] -> proton [cytosol] + Hesperetin 3-O-Glucuronide 7-Sulfate [cytosol]

641. Hesperetin 3-O-Glucuronide (Aglycone Of Hesperidin) diffusion extracellular to periplasm
   Hesperetin 3-O-Glucuronide (Aglycone Of Hesperidin) [extracellular space] <-> Hesperetin 3-O-Glucuronide (Aglycone Of Hesperidin) [periplasm]

642. Glucuronate transport in via proton symport Hesperetin 3-O-Glucuronide (Aglycone Of Hesperidin), periplasmatic
   proton [periplasm] + Hesperetin 3-O-Glucuronide (Aglycone Of Hesperidin) [periplasm] -> proton [cytosol] + Hesperetin 3-O-Glucuronide (Aglycone Of Hesperidin) [cytosol]

643. beta-glucuronidase reaction product export Hesperetin 3-O-Glucuronide (Aglycone Of Hesperidin), periplasmatic
   Hesperetin 3-O-Glucuronide (Aglycone Of Hesperidin) [cytosol] -> Hesperetin 3-O-Glucuronide (Aglycone Of Hesperidin) [periplasm]

644. beta-glucuronidase reaction product export Hesperetin 3-O-Sulfate, periplasmatic
   Hesperetin 3-O-Sulfate [cytosol] -> Hesperetin 3-O-Sulfate [periplasm]

645. Hesperetin 3-O-Sulfate diffusion extracellular to periplasm
   Hesperetin 3-O-Sulfate [extracellular space] <-> Hesperetin 3-O-Sulfate [periplasm]

646. Hesperetin 7-O-Glucuronide 3-Sulfate diffusion extracellular to periplasm
   Hesperetin 7-O-Glucuronide 3-Sulfate [extracellular space] <-> Hesperetin 7-O-Glucuronide 3-Sulfate [periplasm]

647. Glucuronate transport in via proton symport Hesperetin 7-O-Glucuronide 3-Sulfate, periplasmatic
   proton [periplasm] + Hesperetin 7-O-Glucuronide 3-Sulfate [periplasm] -> proton [cytosol] + Hesperetin 7-O-Glucuronide 3-Sulfate [cytosol]

648. Hesperetin 7-O-Glucuronide (Aglycone Of Hesperidin) diffusion extracellular to periplasm
   Hesperetin 7-O-Glucuronide (Aglycone Of Hesperidin) [extracellular space] <-> Hesperetin 7-O-Glucuronide (Aglycone Of Hesperidin) [periplasm]

649. Glucuronate transport in via proton symport Hesperetin 7-O-Glucuronide (Aglycone Of Hesperidin), periplasmatic
   proton [periplasm] + Hesperetin 7-O-Glucuronide (Aglycone Of Hesperidin) [periplasm] -> proton [cytosol] + Hesperetin 7-O-Glucuronide (Aglycone Of Hesperidin) [cytosol]

650. beta-glucuronidase reaction product export Hesperetin 7-O-Glucuronide (Aglycone Of Hesperidin), periplasmatic
   Hesperetin 7-O-Glucuronide (Aglycone Of Hesperidin) [cytosol] -> Hesperetin 7-O-Glucuronide (Aglycone Of Hesperidin) [periplasm]

651. beta-glucuronidase reaction product export Hesperetin 7-O-Sulfate, periplasmatic
   Hesperetin 7-O-Sulfate [cytosol] -> Hesperetin 7-O-Sulfate [periplasm]

652. Hesperetin 7-O-Sulfate diffusion extracellular to periplasm
   Hesperetin 7-O-Sulfate [extracellular space] <-> Hesperetin 7-O-Sulfate [periplasm]

653. beta-glucuronidase reaction product export Hesperetin, periplasmatic
   Hesperetin [cytosol] -> Hesperetin [periplasm]

654. Hesperetin diffusion extracellular to periplasm
   Hesperetin [extracellular space] <-> Hesperetin [periplasm]

655. Hypoxanthine diffusion extracellular to periplasm
   Hypoxanthine [extracellular space] <-> Hypoxanthine [periplasm]

656. Hypoxanthine transport irreversible, periplasmatic
   Hypoxanthine [periplasm] -> Hypoxanthine [cytosol]

657. proton diffusion extracellular to periplasm
   proton [extracellular space] <-> proton [periplasm]

658. ibuprofen acyl glucuronide diffusion extracellular to periplasm
   ibuprofen acyl glucuronide [extracellular space] <-> ibuprofen acyl glucuronide [periplasm]

659. Glucuronate transport in via proton symport ibuprofen acyl glucuronide, periplasmatic
   proton [periplasm] + ibuprofen acyl glucuronide [periplasm] -> proton [cytosol] + ibuprofen acyl glucuronide [cytosol]

660. beta-glucuronidase reaction product export ibuprofen-S, periplasmatic
   ibuprofen-S [cytosol] -> ibuprofen-S [periplasm]

661. ibuprofen-S diffusion extracellular to periplasm
   ibuprofen-S [extracellular space] <-> ibuprofen-S [periplasm]

662. L-Idonate diffusion extracellular to periplasm
   L-Idonate [extracellular space] <-> L-Idonate [periplasm]

663. L-idonate transport via proton symport, reversible, periplasmatic, EC 3.6.3
   proton [periplasm] + L-Idonate [periplasm] <-> proton [cytosol] + L-Idonate [cytosol]

664. L-isoleucine diffusion extracellular to periplasm
   L-isoleucine [extracellular space] <-> L-isoleucine [periplasm]

665. L-isoleucine transport via ABC system, periplasmatic
   ATP [cytosol] + Water [cytosol] + L-isoleucine [periplasm] -> ADP [cytosol] + proton [cytosol] + L-isoleucine [cytosol] + hydrogenphosphate [cytosol]

666. L-isoleucine reversible transport via proton symport, periplasmatic
   proton [periplasm] + L-isoleucine [periplasm] <-> proton [cytosol] + L-isoleucine [cytosol]

667. Indomethacin Glucuronide diffusion extracellular to periplasm
   Indomethacin Glucuronide [extracellular space] <-> Indomethacin Glucuronide [periplasm]

668. Glucuronate transport in via proton symport Indomethacin Glucuronide, periplasmatic
   proton [periplasm] + Indomethacin Glucuronide [periplasm] -> proton [cytosol] + Indomethacin Glucuronide [cytosol]

669. beta-glucuronidase reaction product export Indomethacin, periplasmatic
   Indomethacin [cytosol] -> Indomethacin [periplasm]

670. Indomethacin diffusion extracellular to periplasm
   Indomethacin [extracellular space] <-> Indomethacin [periplasm]

671. indole-3-acetate diffusion extracellular to periplasm
   indole-3-acetate [extracellular space] <-> indole-3-acetate [periplasm]

672. Indole-3-acetate transport in via proton symport reversible, periplasmatic
   proton [periplasm] + indole-3-acetate [periplasm] <-> proton [cytosol] + indole-3-acetate [cytosol]

673. Indole diffusion extracellular to periplasm
   Indole [extracellular space] <-> Indole [periplasm]

674. Indole transport via proton symport, reversible, periplasmatic
   proton [periplasm] + Indole [periplasm] <-> proton [cytosol] + Indole [cytosol]

675. Inosine diffusion extracellular to periplasm
   Inosine [extracellular space] <-> Inosine [periplasm]

676. Inosine Transport in via Proton Symport, Reversible, periplasmatic
   proton [periplasm] + Inosine [periplasm] <-> proton [cytosol] + Inosine [cytosol]

677. Indanyl Glucuronide M1 diffusion extracellular to periplasm
   Indanyl Glucuronide M1 [extracellular space] <-> Indanyl Glucuronide M1 [periplasm]

678. Glucuronate transport in via proton symport Indanyl Glucuronide M1, periplasmatic
   proton [periplasm] + Indanyl Glucuronide M1 [periplasm] -> proton [cytosol] + Indanyl Glucuronide M1 [cytosol]

679. beta-glucuronidase reaction product export Indinavir, periplasmatic
   Indinavir [cytosol] -> Indinavir [periplasm]

680. Indinavir diffusion extracellular to periplasm
   Indinavir [extracellular space] <-> Indinavir [periplasm]

681. Isethionic acid diffusion extracellular to periplasm
   Isethionic acid [extracellular space] <-> Isethionic acid [periplasm]

682. isethionate transport via ABC system, periplasmatic
   ATP [cytosol] + Water [cytosol] + Isethionic acid [periplasm] -> ADP [cytosol] + proton [cytosol] + Isethionic acid [cytosol] + hydrogenphosphate [cytosol]

683. Isosorbide 5-Mononitrate 2-Beta-D-Glucuronide diffusion extracellular to periplasm
   Isosorbide 5-Mononitrate 2-Beta-D-Glucuronide [extracellular space] <-> Isosorbide 5-Mononitrate 2-Beta-D-Glucuronide [periplasm]

684. Glucuronate transport in via proton symport Isosorbide 5-Mononitrate 2-Beta-D-Glucuronide, periplasmatic
   proton [periplasm] + Isosorbide 5-Mononitrate 2-Beta-D-Glucuronide [periplasm] -> proton [cytosol] + Isosorbide 5-Mononitrate 2-Beta-D-Glucuronide [cytosol]

685. beta-glucuronidase reaction product export Isosorbide 5-Mononitrate, periplasmatic
   Isosorbide 5-Mononitrate [cytosol] -> Isosorbide 5-Mononitrate [periplasm]

686. Isosorbide 5-Mononitrate  diffusion extracellular to periplasm
   Isosorbide 5-Mononitrate [extracellular space] <-> Isosorbide 5-Mononitrate [periplasm]

687. Ketoprofen Glucuronide diffusion extracellular to periplasm
   Ketoprofen Glucuronide [extracellular space] <-> Ketoprofen Glucuronide [periplasm]

688. Glucuronate transport in via proton symport Ketoprofen Glucuronide, periplasmatic
   proton [periplasm] + Ketoprofen Glucuronide [periplasm] -> proton [cytosol] + Ketoprofen Glucuronide [cytosol]

689. beta-glucuronidase reaction product export Ketoprofen (2-(3-Benzoylphenyl)Propionic Acid), periplasmatic
   Ketoprofen (2-(3-Benzoylphenyl)Propionic Acid) [cytosol] -> Ketoprofen (2-(3-Benzoylphenyl)Propionic Acid) [periplasm]

690. Ketoprofen (2-(3-Benzoylphenyl)Propionic Acid) diffusion extracellular to periplasm
   Ketoprofen (2-(3-Benzoylphenyl)Propionic Acid) [extracellular space] <-> Ketoprofen (2-(3-Benzoylphenyl)Propionic Acid) [periplasm]

691. potassium diffusion extracellular to periplasm
   potassium [extracellular space] <-> potassium [periplasm]

692. potassium transport via uniport reversible (facilitated diffusion), periplasmatic
   potassium [periplasm] <-> potassium [cytosol]

693. potassium proton antiporter irreversible, periplasmatic
   proton [periplasm] + potassium [cytosol] -> proton [cytosol] + potassium [periplasm]

694. Lactulose diffusion extracellular to periplasm
   Lactulose [extracellular space] <-> Lactulose [periplasm]

695. Lactulose transport via proton symport, periplasmatic
   proton [periplasm] + Lactulose [periplasm] <-> proton [cytosol] + Lactulose [cytosol]

696. D-lactate diffusion extracellular to periplasm
   D-lactate [extracellular space] <-> D-lactate [periplasm]

697. D-Lactate Transport via Proton Symport, periplasmatic
   proton [periplasm] + D-lactate [periplasm] <-> proton [cytosol] + D-lactate [cytosol]

698. L-lactate diffusion extracellular to periplasm
   L-lactate [extracellular space] <-> L-lactate [periplasm]

699. L-Lactate Reversible Transport via Proton Symport, periplasmatic
   proton [periplasm] + L-lactate [periplasm] <-> proton [cytosol] + L-lactate [cytosol]

700. Lactose diffusion extracellular to periplasm
   Lactose [extracellular space] <-> Lactose [periplasm]

701. lactose transport via ABC system (import), periplasmatic
   ATP [cytosol] + Water [cytosol] + Lactose [periplasm] -> ADP [cytosol] + proton [cytosol] + Lactose [cytosol] + hydrogenphosphate [cytosol]

702. Lactose transport via proton symport, periplasmatic
   proton [periplasm] + Lactose [periplasm] <-> proton [cytosol] + Lactose [cytosol]

703. L-cysteate(1-) diffusion extracellular to periplasm
   L-cysteate(1-) [extracellular space] <-> L-cysteate(1-) [periplasm]

704. L-cysteate transport via ABC system, periplasmatic
   L-cysteate(1-) [periplasm] + ATP [cytosol] + Water [cytosol] -> L-cysteate(1-) [cytosol] + ADP [cytosol] + proton [cytosol] + hydrogenphosphate [cytosol]

705. L-leucine diffusion extracellular to periplasm
   L-leucine [extracellular space] <-> L-leucine [periplasm]

706. L-leucine transport via ABC system, periplasmatic
   ATP [cytosol] + Water [cytosol] + L-leucine [periplasm] -> ADP [cytosol] + proton [cytosol] + L-leucine [cytosol] + hydrogenphosphate [cytosol]

707. L-leucine reversible transport via proton symport, periplasmatic
   proton [periplasm] + L-leucine [periplasm] <-> proton [cytosol] + L-leucine [cytosol]

708. beta-glucuronidase reaction product export Losartan-E3174/ losartan-M6, periplasmatic
   Losartan-E3174/ losartan-M6 [cytosol] -> Losartan-E3174/ losartan-M6 [periplasm]

709. Losartan-E3174/ losartan-M6 diffusion extracellular to periplasm
   Losartan-E3174/ losartan-M6 [extracellular space] <-> Losartan-E3174/ losartan-M6 [periplasm]

710. Losartan-N1-glucuronide diffusion extracellular to periplasm
   Losartan-N1-glucuronide [extracellular space] <-> Losartan-N1-glucuronide [periplasm]

711. Glucuronate transport in via proton symport Losartan-N1-glucuronide, periplasmatic
   proton [periplasm] + Losartan-N1-glucuronide [periplasm] -> proton [cytosol] + Losartan-N1-glucuronide [cytosol]

712. Losartan-M4 (glucuronide derivative) diffusion extracellular to periplasm
   Losartan-M4 (glucuronide derivative) [extracellular space] <-> Losartan-M4 (glucuronide derivative) [periplasm]

713. Glucuronate transport in via proton symport Losartan-M4 (glucuronide derivative), periplasmatic
   proton [periplasm] + Losartan-M4 (glucuronide derivative) [periplasm] -> proton [cytosol] + Losartan-M4 (glucuronide derivative) [cytosol]

714. Losartan-N2-glucuronide / Losartan-M7 diffusion extracellular to periplasm
   Losartan-N2-glucuronide / Losartan-M7 [extracellular space] <-> Losartan-N2-glucuronide / Losartan-M7 [periplasm]

715. Glucuronate transport in via proton symport Losartan-N2-glucuronide / Losartan-M7, periplasmatic
   proton [periplasm] + Losartan-N2-glucuronide / Losartan-M7 [periplasm] -> proton [cytosol] + Losartan-N2-glucuronide / Losartan-M7 [cytosol]

716. beta-glucuronidase reaction product export Losartan, periplasmatic
   Losartan [cytosol] -> Losartan [periplasm]

717. Losartan diffusion extracellular to periplasm
   Losartan [extracellular space] <-> Losartan [periplasm]

718. Glycodeoxycholic Acid diffusion extracellular to periplasm
   Glycodeoxycholic Acid [extracellular space] <-> Glycodeoxycholic Acid [periplasm]

719. Maltohexaose diffusion extracellular to periplasm
   Maltohexaose [extracellular space] <-> Maltohexaose [periplasm]

720. maltohexaose transport via ABC system, periplasmatic
   ATP [cytosol] + Water [cytosol] + Maltohexaose [periplasm] -> ADP [cytosol] + proton [cytosol] + Maltohexaose [cytosol] + hydrogenphosphate [cytosol]

721. maltotriose diffusion extracellular to periplasm
   maltotriose [extracellular space] <-> maltotriose [periplasm]

722. Maltotriose transport via ABC system, periplasmatic, EC 3.6.3
   ATP [cytosol] + Water [cytosol] + maltotriose [periplasm] -> ADP [cytosol] + proton [cytosol] + maltotriose [cytosol] + hydrogenphosphate [cytosol]

723. Maltose diffusion extracellular to periplasm
   Maltose [extracellular space] <-> Maltose [periplasm]

724. maltose transport via ABC system, periplasmatic, EC 3.6.3.19
   ATP [cytosol] + Water [cytosol] + Maltose [periplasm] -> ADP [cytosol] + proton [cytosol] + Maltose [cytosol] + hydrogenphosphate [cytosol]

725. maltose transport via PEP:Pyr PTS, periplasmatic
   Maltose [periplasm] + Phosphoenolpyruvate [cytosol] -> Maltose 6-phosphate [cytosol] + Pyruvate [cytosol]

726. (S)-malate(2-) diffusion extracellular to periplasm
   L-malate [extracellular space] <-> L-malate [periplasm]

727. Malate transport via proton symport (2 H), periplasmatic
   2 proton [periplasm] + L-malate [periplasm] -> 2 proton [cytosol] + L-malate [cytosol]

728. L-malate reversible transport via proton symport, periplasmatic
   proton [periplasm] + L-malate [periplasm] <-> proton [cytosol] + L-malate [cytosol]

729. D-Mannose 6-phosphate diffusion extracellular to periplasm
   D-Mannose 6-phosphate [extracellular space] <-> D-Mannose 6-phosphate [periplasm]

730. Mannose-6-phosphate transport via phosphate antiport, periplasmatic
   D-Mannose 6-phosphate [periplasm] + 2 hydrogenphosphate [cytosol] -> D-Mannose 6-phosphate [cytosol] + 2 hydrogenphosphate [periplasm]

731. mannotriose (beta-1,4) diffusion extracellular to periplasm
   mannotriose (beta-1,4) [extracellular space] <-> mannotriose (beta-1,4) [periplasm]

732. mannotriose transport via ABC transporter, periplasmatic
   ATP [cytosol] + Water [cytosol] + mannotriose (beta-1,4) [periplasm] -> ADP [cytosol] + proton [cytosol] + mannotriose (beta-1,4) [cytosol] + hydrogenphosphate [cytosol]

733. D-Mannose diffusion extracellular to periplasm
   D-Mannose [extracellular space] <-> D-Mannose [periplasm]

734. mannose transport via ABC transporter, periplasmatic
   ATP [cytosol] + Water [cytosol] + D-Mannose [periplasm] -> ADP [cytosol] + proton [cytosol] + D-Mannose [cytosol] + hydrogenphosphate [cytosol]

735. D-mannose transport via PEP:Pyr PTS, periplasmatic
   D-Mannose [periplasm] + Phosphoenolpyruvate [cytosol] -> D-Mannose 6-phosphate [cytosol] + Pyruvate [cytosol]

736. Midazolam-Glucuronide diffusion extracellular to periplasm
   Midazolam-Glucuronide [extracellular space] <-> Midazolam-Glucuronide [periplasm]

737. Glucuronate transport in via proton symport Midazolam-glucuronide, periplasmatic
   proton [periplasm] + Midazolam-Glucuronide [periplasm] -> proton [cytosol] + Midazolam-Glucuronide [cytosol]

738. Midazolam Glucuronide diffusion extracellular to periplasm
   Midazolam Glucuronide [extracellular space] <-> Midazolam Glucuronide [periplasm]

739. Glucuronate transport in via proton symport Midazolam Glucuronide, periplasmatic
   proton [periplasm] + Midazolam Glucuronide [periplasm] -> proton [cytosol] + Midazolam Glucuronide [cytosol]

740. beta-glucuronidase reaction product export Midazolam, periplasmatic
   Midazolam [cytosol] -> Midazolam [periplasm]

741. Midazolam diffusion extracellular to periplasm
   Midazolam [extracellular space] <-> Midazolam [periplasm]

742. Melibiose diffusion extracellular to periplasm
   Melibiose [extracellular space] <-> Melibiose [periplasm]

743. Melibiose transport in via symport, reversible, periplasmatic
   proton [periplasm] + Melibiose [periplasm] <-> proton [cytosol] + Melibiose [cytosol]

744. methanol diffusion extracellular to periplasm
   methanol [extracellular space] <-> methanol [periplasm]

745. Methanol Diffusion, periplasmatic
   methanol [periplasm] <-> methanol [cytosol]

746. L-methionyl-L-alanine diffusion extracellular to periplasm
   L-methionyl-L-alanine [extracellular space] <-> L-methionyl-L-alanine [periplasm]

747. L-methionyl-L-alanine transport via ABC system, periplasmatic
   ATP [cytosol] + Water [cytosol] + L-methionyl-L-alanine [periplasm] -> ADP [cytosol] + proton [cytosol] + L-methionyl-L-alanine [cytosol] + hydrogenphosphate [cytosol]

748. L-methionine-R-sulfoxide diffusion extracellular to periplasm
   L-methionine-R-sulfoxide [extracellular space] <-> L-methionine-R-sulfoxide [periplasm]

749. L-methionine R-oxide transport via ABC system, periplasmatic
   ATP [cytosol] + Water [cytosol] + L-methionine-R-sulfoxide [periplasm] -> ADP [cytosol] + proton [cytosol] + L-methionine-R-sulfoxide [cytosol] + hydrogenphosphate [cytosol]

750. L-Methionine Sulfoxide diffusion extracellular to periplasm
   L-Methionine Sulfoxide [extracellular space] <-> L-Methionine Sulfoxide [periplasm]

751. L-methionine S-oxide transport via ABC system, periplasmatic
   ATP [cytosol] + Water [cytosol] + L-Methionine Sulfoxide [periplasm] -> ADP [cytosol] + proton [cytosol] + L-Methionine Sulfoxide [cytosol] + hydrogenphosphate [cytosol]

752. D-Methionine diffusion extracellular to periplasm
   D-Methionine [extracellular space] <-> D-Methionine [periplasm]

753. D-methionine transport via ABC system, periplasmatic
   ATP [cytosol] + Water [cytosol] + D-Methionine [periplasm] -> ADP [cytosol] + proton [cytosol] + D-Methionine [cytosol] + hydrogenphosphate [cytosol]

754. L-methionine diffusion extracellular to periplasm
   L-methionine [extracellular space] <-> L-methionine [periplasm]

755. L-methionine transport via ABC system, periplasmatic
   ATP [cytosol] + Water [cytosol] + L-methionine [periplasm] -> ADP [cytosol] + proton [cytosol] + L-methionine [cytosol] + hydrogenphosphate [cytosol]

756. magnesium diffusion extracellular to periplasm
   magnesium [extracellular space] <-> magnesium [periplasm]

757. magnesium transport via ABC system, periplasmatic
   ATP [cytosol] + Water [cytosol] + magnesium [periplasm] -> ADP [cytosol] + proton [cytosol] + magnesium [cytosol] + hydrogenphosphate [cytosol]

758. magnesium transport in/out via permease (no H+), periplasmatic
   magnesium [cytosol] <-> magnesium [periplasm]

759. Misonidazole Glucuronide diffusion extracellular to periplasm
   Misonidazole Glucuronide [extracellular space] <-> Misonidazole Glucuronide [periplasm]

760. Glucuronate transport in via proton symport Misonidazole Glucuronide, periplasmatic
   proton [periplasm] + Misonidazole Glucuronide [periplasm] -> proton [cytosol] + Misonidazole Glucuronide [cytosol]

761. beta-glucuronidase reaction product export Misonidazole, periplasmatic
   Misonidazole [cytosol] -> Misonidazole [periplasm]

762. Misonidazole diffusion extracellular to periplasm
   Misonidazole [extracellular space] <-> Misonidazole [periplasm]

763. Menaquinone Secretion/ Uptake (Menaquinone 8), periplasmatic
   Menaquinone 8 [cytosol] <-> Menaquinone 8 [periplasm]

764. Menaquinone 8 diffusion extracellular to periplasm
   Menaquinone 8 [extracellular space] <-> Menaquinone 8 [periplasm]

765. Mn2+ diffusion extracellular to periplasm
   Mn2+ [extracellular space] <-> Mn2+ [periplasm]

766. manganese transport in via proton symport, periplasmatic
   proton [periplasm] + Mn2+ [periplasm] -> proton [cytosol] + Mn2+ [cytosol]

767. D-Mannitol diffusion extracellular to periplasm
   D-Mannitol [extracellular space] <-> D-Mannitol [periplasm]

768. mannitol transport via PEP:Pyr PTS, periplasmatic
   D-Mannitol [periplasm] + Phosphoenolpyruvate [cytosol] -> D-Mannitol 1-phosphate [cytosol] + Pyruvate [cytosol]

769. 3-(n-Morpholino)Propanesulfonic Acid diffusion extracellular to periplasm
   3-(n-Morpholino)Propanesulfonic Acid [extracellular space] <-> 3-(n-Morpholino)Propanesulfonic Acid [periplasm]